One subsystem of Clostridium_sp_M62 (aitorres2/Analysis-of-Metabolic-Interactions-in-a-Synthetic-Consortium-Including-Butyrogenic-Gut-Microbes), a genome-scale metabolic model of an organism or community that the file does not name: 3 reactions and 4 genes.

reaction | equation | compartment | EC | gene rule | PMID
L-Phenylalanine:2-oxoglutarate aminotransferase | 2-Oxoglutarate + L-Phenylalanine ⇌ L-Glutamate + Phenylpyruvate | cytosol | 2.6.1.1, 2.6.1.57, 2.6.1.27 | contig_23_4476_5639 or contig_24_126444_125323 or contig_35_18967_17864 | -
(S)-Lactate:NAD+ oxidoreductase | NAD + L-Lactate ⇌ H+ + Pyruvate + NADH | cytosol | 1.1.1.27 | contig_12_275467_276375 | -
3-Mercaptolactate:NAD+ oxidoreductase | NAD + 3-Mercaptolactate ⇌ H+ + NADH + Mercaptopyruvate | cytosol | 1.1.1.27 | contig_12_275467_276375 | -

Genes: contig_23_4476_5639, contig_24_126444_125323, contig_35_18967_17864, contig_12_275467_276375

Subsystem: L-histidine degradation V